Cardiolipin Biosynthesis CL(i-12:0/13:0/16:0/19:0) (SMP0227928)

Organism: Homo sapiens
Category: Metabolite Pathway / Metabolic

Description:
Cardiolipin (CL) is an important component of the inner mitochondrial membrane where it constitutes about 20% of the total lipid composition. It is essential for the optimal function of numerous enzymes that are involved in mitochondrial energy metabolism (Wikipedia). Cardiolipin biosynthesis occurs mainly in the mitochondria, but there also exists an alternative synthesis route for CDP-diacylglycerol that takes place in the endoplasmic reticulum. This second route may supplement this pathway. All membrane-localized enzymes are coloured dark green in the image. First, dihydroxyacetone phosphate (or glycerone phosphate) from glycolysis is used by the cytosolic enzyme glycerol-3-phosphate dehydrogenase [NAD(+)] to synthesize sn-glycerol 3-phosphate. Second, the mitochondrial outer membrane enzyme glycerol-3-phosphate acyltransferase esterifies an acyl-group to the sn-1 position of sn-glycerol 3-phosphate to form 1-acyl-sn-glycerol 3-phosphate (lysophosphatidic acid or LPA). Third, the enzyme 1-acyl-sn-glycerol-3-phosphate acyltransferase converts LPA into phosphatidic acid (PA or 1,2-diacyl-sn-glycerol 3-phosphate) by esterifying an acyl-group to the sn-2 position of the glycerol backbone. PA is then transferred to the inner mitochondrial membrane to continue cardiolipin synthesis. Fourth, magnesium-dependent phosphatidate cytidylyltransferase catalyzes the conversion of PA into CDP-diacylglycerol. Fifth, CDP-diacylglycerol--glycerol-3-phosphate 3-phosphatidyltransferase synthesizes phosphatidylglycerophosphate (PGP). Sixth, phosphatidylglycerophosphatase and protein-tyrosine phosphatase dephosphorylates PGP to form phosphatidylglycerol (PG). Last, cardiolipin synthase catalyzes the synthesis of cardiolipin by transferring a phosphatidyl group from a second CDP-diacylglycerol to PG. It requires a divalent metal cation cofactor.

Reactions among these elements:
1. Dihydroxyacetone phosphate + NADH => Glycerol 3-phosphate + NAD; catalyst: Glycerol-3-phosphate dehydrogenase [NAD(+)], cytoplasmic (GPD1)
2. Isododecanoyl-CoA + Glycerol 3-phosphate => Coenzyme A + LysoPA(i-12:0/0:0); catalyst: Glycerol-3-phosphate acyltransferase (GPAM)

Proteins:
Glycerol-3-phosphate dehydrogenase [NAD(+)], cytoplasmic (GPD1, P21695); 1-Acyl-sn-glycerol-3-phosphate acyltransferase epsilon (AGPAT5, Q9NUQ2); Phosphatidate cytidylyltransferase 2 (CDS2, O95674); CDP-diacylglycerol--glycerol-3-phosphate 3-phosphatidyltransferase, mitochondrial (PGS1, Q32NB8); Phosphatidylglycerophosphatase and protein-tyrosine phosphatase 1 (PTPMT1, Q8WUK0); Cardiolipin synthase (CRLS1, Q9UJA2); Glycerol-3-phosphate acyltransferase

Genes in the diagram:
GPAM

Metabolites:
Coenzyme A; Cytidine monophosphate; Cytidine triphosphate; Dihydroxyacetone phosphate; Glycerol 3-phosphate; Hydrogen Ion; Isododecanoyl-CoA; LysoPA(i-12:0/0:0); NAD; NADH; PG(16:0/16:0); Phosphate; Pyrophosphate; Tridecanoyl-CoA; Water

References:
PMID 16678169, PMID 21173190, PMID 22409430, PMID 18238778, PMID 16460752, PMID 24549054, PMID 7772607, PMID 14702039, PMID 17974005